AGORA2 Streptococcus mutans A19: Purine synthesis
Organism: Streptococcus mutans A19
11 reactions and 17 genes.

reaction | equation | compartment | EC | gene rule | PMID
ADSL1r: adenylsuccinate lyase | N6-(1,2-Dicarboxyethyl)-AMP <-> AMP + Fumarate | cytosol | 4.3.2.2 | (SMU58_RS04260 or WP_002282298.1) or (SMU58_RS04260 or WP_002282298.1) | -
ADSL2r: adenylosuccinate lyase | (S)-2-[5-Amino-1-(5-phospho-D-ribosyl)imidazole-4-carboxamido]succinate <-> 5-Amino-1-(5-Phospho-D-ribosyl)imidazole-4-carboxamide + Fumarate | cytosol | 4.3.2.2 | (WP_002282298.1 or SMU58_RS04260) or (WP_002282298.1 or SMU58_RS04260) | -
AICART: Phosphoribosylaminoimidazolecarboxamide Formyltransferase | 10-Formyltetrahydrofolate + 5-Amino-1-(5-Phospho-D-ribosyl)imidazole-4-carboxamide <-> 5-Formamido-1-(5-phospho-D-ribosyl)imidazole-4-carboxamide + 5,6,7,8-Tetrahydrofolate | cytosol | 2.1.2.3 | SMU58_RS00800 and SMU58_RS00800 | -
IMPC: IMP Cyclohydrolase | Water + IMP <-> 5-Formamido-1-(5-phospho-D-ribosyl)imidazole-4-carboxamide | cytosol | 2.1.2.3, 3.5.4.10 | SMU58_RS00800 and SMU58_RS00800 | -
GLUPRT: Glutamine Phosphoribosyldiphosphate Amidotransferase | L-glutamine + Water + 5-Phospho-alpha-D-ribose 1-diphosphate -> L-glutamate + Diphosphate + 5-Phospho-beta-D-ribosylamine | cytosol | 2.4.2.14 | (SMU58_RS00775 or purF [WP_002263130.1]) or (trpD [WP_002262053.1] or SMU58_RS03395) | -
PRAGS: phosphoribosylglycinamide synthetase | ATP + Glycine + 5-Phospho-beta-D-ribosylamine -> ADP + N1-(5-Phospho-D-ribosyl)glycinamide + proton + hydrogenphosphate | cytosol | 6.3.4.13 | SMU58_RS04295 or WP_002282723.1 | -
GARFTi: phosphoribosylglycinamide formyltransferase, irreversible | 10-Formyltetrahydrofolate + N1-(5-Phospho-D-ribosyl)glycinamide -> N2-Formyl-N1-(5-phospho-D-ribosyl)glycinamide + proton + 5,6,7,8-Tetrahydrofolate | cytosol | 2.1.2.2 | (WP_002263127.1 or SMU58_RS00790) or (WP_002263127.1 or SMU58_RS00790) | -
PRFGS: Phosphoribosylformylglycinamidine Synthase | ATP + N2-Formyl-N1-(5-phospho-D-ribosyl)glycinamide + L-glutamine + Water -> ADP + 2-(Formamido)-N1-(5-phospho-D-ribosyl)acetamidine + L-glutamate + proton + hydrogenphosphate | cytosol | 6.3.5.3 | SMU58_RS00765 and SMU58_RS00765 and unknown gene | -
PRAIS: phosphoribosylaminoimidazole synthase | ATP + 2-(Formamido)-N1-(5-phospho-D-ribosyl)acetamidine -> ADP + 5-amino-1-(5-phospho-D-ribosyl)imidazole + 2 proton + hydrogenphosphate | cytosol | 6.3.3.1 | (WP_002263128.1 or SMU58_RS00785) or (SMU58_RS00785 or WP_002263128.1) | -
AIRC4: Phosphoribosylaminoimidazole carboxylase | 5-amino-1-(5-phospho-D-ribosyl)imidazole + ATP + Bicarbonate -> 5-amino-1-(5-phospho-D-ribosyl)imidazole-4-carboxylate + ADP + proton + hydrogenphosphate | cytosol | 4.1.1.21 | SMU58_RS04285 and SMU58_RS04280 | -
PRASCSi: phosphoribosylaminoimidazolesuccinocarboxamide synthase | 5-amino-1-(5-phospho-D-ribosyl)imidazole-4-carboxylate + L-aspartate + ATP -> (S)-2-[5-Amino-1-(5-phospho-D-ribosyl)imidazole-4-carboxamido]succinate + ADP + proton + hydrogenphosphate | cytosol | 6.3.2.6 | SMU58_RS00760 or (SMU58_RS00785 or WP_002263128.1) | -